Biosynthesis of cofactors - Plasmodium adleri
KEGG pathway plag01240
Organism: Plasmodium adleri (Eukaryotes > Protists > Alveolates > Apicomplexans)
The steps and any description are KEGG's general ones. This genome's genes are matched to them by orthology.
Class: Pathway map

[Tetrahydrofolate biosynthesis, mediated by PTPS, GTP => THF (module M00841, complete in this genome)]
1) GTP => Formamidopyrimidine nucleoside triphosphate. GTP + H2O <=> Formamidopyrimidine nucleoside triphosphate (R00428, EC 3.5.4.16). Catalysed by GTP cyclohydrolase IA: PADL01_1224600 (39742955).
2) Formamidopyrimidine nucleoside triphosphate => 2,5-Diaminopyrimidine nucleoside triphosphate. Formamidopyrimidine nucleoside triphosphate + H2O <=> 2,5-Diaminopyrimidine nucleoside triphosphate + Formate (R05046, EC 3.5.4.16). Catalysed by GTP cyclohydrolase IA: PADL01_1224600.
3) 2,5-Diaminopyrimidine nucleoside triphosphate <=> 2,5-Diamino-6-(5'-triphosphoryl-3',4'-trihydroxy-2'-oxopentyl)-amino-4-oxopyrimidine (R05048, EC 3.5.4.16). Catalysed by GTP cyclohydrolase IA: PADL01_1224600.
4) 2,5-Diamino-6-(5'-triphosphoryl-3',4'-trihydroxy-2'-oxopentyl)-amino-4-oxopyrimidine => 7,8-Dihydroneopterin 3'-triphosphate. 7,8-Dihydroneopterin 3'-triphosphate + H2O <=> 2,5-Diamino-6-(5'-triphosphoryl-3',4'-trihydroxy-2'-oxopentyl)-amino-4-oxopyrimidine (R04639, EC 3.5.4.16). Catalysed by GTP cyclohydrolase IA: PADL01_1224600.
5) 7,8-Dihydroneopterin 3'-triphosphate => 6-(Hydroxymethyl)-7,8-dihydropterin. 7,8-Dihydroneopterin 3'-triphosphate <=> 6-(Hydroxymethyl)-7,8-dihydropterin + Glycolaldehyde triphosphate (R11719, EC 4.1.2.60). Catalysed by dihydroneopterin triphosphate aldolase (PTPS-III) / 6-pyruvoyltetrahydropterin synthase: PADL01_0626200 (39740896).
6) 6-(Hydroxymethyl)-7,8-dihydropterin => 6-Hydroxymethyl-7,8-dihydropterin diphosphate. ATP + 6-(Hydroxymethyl)-7,8-dihydropterin <=> AMP + 6-Hydroxymethyl-7,8-dihydropterin diphosphate (R03503, EC 2.7.6.3). Catalysed by 2-amino-4-hydroxy-6-hydroxymethyldihydropteridine diphosphokinase / dihydropteroate synthase: PADL01_0809900 (39741321).
7) 6-Hydroxymethyl-7,8-dihydropterin diphosphate => Dihydropteroate. 6-Hydroxymethyl-7,8-dihydropterin diphosphate + 4-Aminobenzoate <=> Diphosphate + Dihydropteroate (R03067, EC 2.5.1.15). Catalysed by 2-amino-4-hydroxy-6-hydroxymethyldihydropteridine diphosphokinase / dihydropteroate synthase: PADL01_0809900.
Alternative to steps 6-7: 6-(Hydroxymethyl)-7,8-dihydropterin => Dihydropteroate. 6-(Hydroxymethyl)-7,8-dihydropterin + 4-Aminobenzoate <=> Dihydropteroate + H2O (R03066, EC 2.5.1.15). Catalysed by 2-amino-4-hydroxy-6-hydroxymethyldihydropteridine diphosphokinase / dihydropteroate synthase: PADL01_0809900.
8) Dihydropteroate => Dihydrofolate. ATP + Dihydropteroate + L-Glutamate <=> ADP + Orthophosphate + Dihydrofolate (R02237, EC 6.3.2.12, 6.3.2.17). Catalysed by dihydrofolate synthase / folylpolyglutamate synthase: PADL01_1323700 (39743484).
9) Dihydrofolate <=> Tetrahydrofolate. Tetrahydrofolate + NAD+ <=> Dihydrofolate + NADH + H+ (R00936, EC 1.5.1.3). Catalysed by dihydrofolate reductase / thymidylate synthase: PADL01_0416400 (39740250). Alternatively: Tetrahydrofolate + NADP+ <=> Dihydrofolate + NADPH + H+ (R00939, EC 1.5.1.3). Catalysed by dihydrofolate reductase / thymidylate synthase: PADL01_0416400.

[Pyrimidine ribonucleotide biosynthesis, UMP => UDP/UTP,CDP/CTP (module M00052, complete in this genome)]
1) UMP <=> UDP. ATP + UMP <=> ADP + UDP (R00158, EC 2.7.4.14). Catalysed by UMP-CMP kinase: PADL01_0109000 (39739636).
2) UDP <=> UTP. ATP + UDP <=> ADP + UTP (R00156, EC 2.7.4.6). Catalysed by nucleoside-diphosphate kinase: PADL01_0603700 (39740672), PADL01_1365400 (39743901).
3) UTP => CTP. ATP + UTP + Ammonia <=> ADP + Orthophosphate + CTP (R00571, EC 6.3.4.2). Catalysed by CTP synthase: PADL01_1409800 (39744039). Alternatively: ATP + UTP + L-Glutamine + H2O <=> ADP + Orthophosphate + CTP + L-Glutamate (R00573, EC 6.3.4.2). Catalysed by CTP synthase: PADL01_1409800.
4) CTP <=> CDP. ATP + CDP <=> ADP + CTP (R00570, EC 2.7.4.6). Catalysed by nucleoside-diphosphate kinase: PADL01_0603700, PADL01_1365400.

[Adenine ribonucleotide biosynthesis, IMP => ADP,ATP (module M00049, complete in this genome)]
1) IMP => N6-(1,2-Dicarboxyethyl)-AMP. GTP + IMP + L-Aspartate <=> GDP + Orthophosphate + N6-(1,2-Dicarboxyethyl)-AMP (R01135, EC 6.3.4.4). Catalysed by adenylosuccinate synthase: PADL01_1353600 (39743782).
2) N6-(1,2-Dicarboxyethyl)-AMP => AMP. N6-(1,2-Dicarboxyethyl)-AMP <=> Fumarate + AMP (R01083, EC 4.3.2.2). Catalysed by adenylosuccinate lyase: PADL01_0205400 (39739730).
3) AMP => ADP. ATP + AMP <=> 2 ADP (R00127, EC 2.7.4.3). Catalysed by adenylate kinase: PADL01_0414800 (39740234), PADL01_0816100 (39741382), PADL01_1007300 (39741952); adenylate kinase: PADL01_0108500 (39739631).
4) ADP => ATP. ATP + NDP <=> ADP + Nucleoside triphosphate (R00331, EC 2.7.4.6). Catalysed by nucleoside-diphosphate kinase: PADL01_0603700, PADL01_1365400.

[Pimeloyl-ACP biosynthesis, BioC-BioH pathway, malonyl-ACP => pimeloyl-ACP (module M00572, partly present)]
1) Malonyl-[acyl-carrier protein] => Malonyl-[acp] methyl ester. Reaction R09543. No gene is listed for this step.
2) Malonyl-[acp] methyl ester => 3-Ketoglutaryl-[acp] methyl ester. Malonyl-[acp] methyl ester + Malonyl-[acyl-carrier protein] <=> 3-Ketoglutaryl-[acp] methyl ester + CO2 + Acyl-carrier protein (R10115, EC 2.3.1.179). Catalysed by 3-oxoacyl-[acyl-carrier-protein] synthase II: PADL01_0624400 (39740878).
3) 3-Ketoglutaryl-[acp] methyl ester => 3-Hydroxyglutaryl-[acp] methyl ester. 3-Ketoglutaryl-[acp] methyl ester + NADPH + H+ <=> 3-Hydroxyglutaryl-[acp] methyl ester + NADP+ (R10116, EC 1.1.1.100). Catalysed by 3-oxoacyl-[acyl-carrier protein] reductase: PADL01_0921900 (39741749).
4) 3-Hydroxyglutaryl-[acp] methyl ester => Enoylglutaryl-[acp] methyl ester. 3-Hydroxyglutaryl-[acp] methyl ester <=> Enoylglutaryl-[acp] methyl ester + H2O (R10117, EC 4.2.1.59). Catalysed by 3-hydroxyacyl-[acyl-carrier-protein] dehydratase: PADL01_1321900 (39743466).
5) Enoylglutaryl-[acp] methyl ester => Glutaryl-[acp] methyl ester. Enoylglutaryl-[acp] methyl ester + NADPH + H+ <=> Glutaryl-[acp] methyl ester + NADP+ (R10118, EC 1.3.1.10). Catalysed by enoyl-[acyl-carrier protein] reductase I: PADL01_0613400 (39740768).
6) Glutaryl-[acp] methyl ester => 3-Ketopimeloyl-[acp] methyl ester. Glutaryl-[acp] methyl ester + Malonyl-[acyl-carrier protein] <=> 3-Ketopimeloyl-[acp] methyl ester + CO2 + Acyl-carrier protein (R10119, EC 2.3.1.179). Catalysed by 3-oxoacyl-[acyl-carrier-protein] synthase II: PADL01_0624400.
7) 3-Ketopimeloyl-[acp] methyl ester => 3-Hydroxypimeloyl-[acp] methyl ester. 3-Ketopimeloyl-[acp] methyl ester + NADPH + H+ <=> 3-Hydroxypimeloyl-[acp] methyl ester + NADP+ (R10120, EC 1.1.1.100). Catalysed by 3-oxoacyl-[acyl-carrier protein] reductase: PADL01_0921900.
8) 3-Hydroxypimeloyl-[acp] methyl ester => Enoylpimeloyl-[acp] methyl ester. 3-Hydroxypimeloyl-[acp] methyl ester <=> Enoylpimeloyl-[acp] methyl ester + H2O (R10121, EC 4.2.1.59). Catalysed by 3-hydroxyacyl-[acyl-carrier-protein] dehydratase: PADL01_1321900.
9) Enoylpimeloyl-[acp] methyl ester => Pimeloyl-[acyl-carrier protein] methyl ester. Enoylpimeloyl-[acp] methyl ester + NADPH + H+ <=> Pimeloyl-[acyl-carrier protein] methyl ester + NADP+ (R10122, EC 1.3.1.10). Catalysed by enoyl-[acyl-carrier protein] reductase I: PADL01_0613400.
10) Pimeloyl-[acyl-carrier protein] methyl ester => Pimeloyl-[acyl-carrier protein]. Reaction R09725. No gene is listed for this step.

[Heme biosynthesis, plants and bacteria, glutamate => heme (module M00121, partly present)]
1) L-Glutamate => L-Glutamyl-tRNA(Glu). tRNA(Glu) + L-Glutamate + ATP <=> L-Glutamyl-tRNA(Glu) + Diphosphate + AMP (R05578, EC 6.1.1.17). Catalysed by glutamyl-tRNA synthetase: PADL01_1348300 (39743729), PADL01_1356200 (39743808).
2) L-Glutamyl-tRNA(Glu) => (S)-4-Amino-5-oxopentanoate. Reaction R04109. No gene is listed for this step.
3) (S)-4-Amino-5-oxopentanoate => 5-Aminolevulinate. Reaction R02272. No gene is listed for this step.
4) 5-Aminolevulinate => Porphobilinogen. Reaction R00036. No gene is listed for this step.
5) Porphobilinogen => Hydroxymethylbilane. 4 Porphobilinogen + H2O <=> Hydroxymethylbilane + 4 Ammonia (R00084, EC 2.5.1.61). Catalysed by hydroxymethylbilane synthase: PADL01_1210000 (39742808).
6) Hydroxymethylbilane => Uroporphyrinogen III. Reaction R03165. No gene is listed for this step.
7) Uroporphyrinogen III => Coproporphyrinogen III. Uroporphyrinogen III <=> Coproporphyrinogen III + 4 CO2 (R03197, EC 4.1.1.37). Catalysed by uroporphyrinogen decarboxylase: PADL01_0605400 (39740689).
8) Coproporphyrinogen III => Protoporphyrinogen IX. Coproporphyrinogen III + Oxygen <=> Protoporphyrinogen IX + 2 CO2 + 2 H2O (R03220, EC 1.3.3.3). Catalysed by coproporphyrinogen III oxidase: PADL01_1140600 (39742651).
9) Protoporphyrinogen IX => Protoporphyrin. Protoporphyrinogen IX + 3 Oxygen <=> Protoporphyrin + 3 Hydrogen peroxide (R03222, EC 1.3.3.4). Catalysed by protoporphyrinogen/coproporphyrinogen III oxidase: PADL01_1026500 (39742143).
10) Protoporphyrin => Heme. Protoporphyrin + Fe2+ <=> Heme + 2 H+ (R00310, EC 4.98.1.1). Catalysed by protoporphyrin/coproporphyrin ferrochelatase: PADL01_1363800 (39743885).

[De novo pyrimidine biosynthesis, glutamine (+ PRPP) => UMP (module M00051, partly present)]
1) L-Glutamine => Carbamoyl phosphate. Reaction R00575. No gene is listed for this step.
2) Carbamoyl phosphate => N-Carbamoyl-L-aspartate. Carbamoyl phosphate + L-Aspartate <=> Orthophosphate + N-Carbamoyl-L-aspartate (R01397, EC 2.1.3.2). Catalysed by aspartate carbamoyltransferase catalytic subunit: PADL01_1343900 (39743685).
3) N-Carbamoyl-L-aspartate => (S)-Dihydroorotate. (S)-Dihydroorotate + H2O <=> N-Carbamoyl-L-aspartate (R01993, EC 3.5.2.3). Catalysed by dihydroorotase: PADL01_1472800 (39744664).
4) (S)-Dihydroorotate => Orotate. (S)-Dihydroorotate + Quinone <=> Orotate + Hydroquinone (R01868, EC 1.3.5.2). Catalysed by dihydroorotate dehydrogenase: PADL01_0601400 (39740649).
5) Orotate + 5-Phospho-alpha-D-ribose 1-diphosphate => Orotidine 5'-phosphate. Orotidine 5'-phosphate + Diphosphate <=> Orotate + 5-Phospho-alpha-D-ribose 1-diphosphate (R01870, EC 2.4.2.10). Catalysed by orotate phosphoribosyltransferase: PADL01_0511700 (39740432).
6) Orotidine 5'-phosphate => UMP. Orotidine 5'-phosphate <=> UMP + CO2 (R00965, EC 4.1.1.23). Catalysed by orotidine-5'-phosphate decarboxylase: PADL01_1021700 (39742095).

[Lipoic acid biosynthesis, plants and bacteria, octanoyl-ACP => dihydrolipoyl-E2/H (module M00881, partly present)]
1) Octanoyl-[acp] => [Lipoyl-carrier protein E2]-N6-octanoyl-L-lysine. Octanoyl-[acp] + Lipoyl-carrier protein E2 <=> [Lipoyl-carrier protein E2]-N6-octanoyl-L-lysine + Acyl-carrier protein (R12427, EC 2.3.1.181). Catalysed by lipoyl-AMP:Nepsilon-lysine lipoyltransferase / lipoyl(octanoyl) transferase: PADL01_0922600 (39741756).
2) [Lipoyl-carrier protein E2]-N6-octanoyl-L-lysine => Enzyme N6-(dihydrolipoyl)lysine. [Lipoyl-carrier protein E2]-N6-octanoyl-L-lysine + [Fe-S] cluster scaffold protein carrying a [4Fe-4S]2+ cluster + 2 S-Adenosyl-L-methionine + 2 Reduced [2Fe-2S] ferredoxin + 8 H+ <=> Enzyme N6-(dihydrolipoyl)lysine + [Fe-S] cluster scaffold protein + 2 Hydrogen sulfide + 4 Fe2+ + 2 L-Methionine + 2 5'-Deoxyadenosine + 2 Oxidized [2Fe-2S] ferredoxin (R12423, EC 2.8.1.8). Catalysed by lipoyl synthase: PADL01_1343700 (39743683).
3) From the substrate of step 1: Octanoyl-[acp] => [Glycine cleavage system H]-N6-octanoyl-L-lysine. Reaction R12428. No gene is listed for this step.
4) [Glycine cleavage system H]-N6-octanoyl-L-lysine => Dihydrolipoylprotein. [Glycine cleavage system H]-N6-octanoyl-L-lysine + [Fe-S] cluster scaffold protein carrying a [4Fe-4S]2+ cluster + 2 S-Adenosyl-L-methionine + 2 Reduced [2Fe-2S] ferredoxin + 8 H+ <=> Dihydrolipoylprotein + [Fe-S] cluster scaffold protein + 2 Hydrogen sulfide + 4 Fe2+ + 2 L-Methionine + 2 5'-Deoxyadenosine + 2 Oxidized [2Fe-2S] ferredoxin (R12424, EC 2.8.1.8). Catalysed by lipoyl synthase: PADL01_1343700.

[Glutathione biosynthesis, glutamate => glutathione (module M00118, partly present)]
1) L-Glutamate => gamma-L-Glutamyl-L-cysteine. ATP + L-Glutamate + L-Cysteine <=> ADP + Orthophosphate + gamma-L-Glutamyl-L-cysteine (R00894, EC 6.3.2.2). Catalysed by glutamate---cysteine ligase catalytic subunit: PADL01_0917900 (39741709).
2) gamma-L-Glutamyl-L-cysteine => Glutathione. ATP + gamma-L-Glutamyl-L-cysteine + Glycine <=> ADP + Orthophosphate + Glutathione (R00497, EC 6.3.2.3). Catalysed by glutathione synthase: PADL01_0511100 (39740426).

[Further reactions]
FMN => FAD. ATP + FMN <=> Diphosphate + FAD (R00161, EC 2.7.7.2). Catalysed by FAD synthetase: PADL01_1013400 (39742013).
4-Amino-5-hydroxymethyl-2-methylpyrimidine diphosphate + 2-(2-Carboxy-4-methylthiazol-5-yl)ethyl phosphate => Thiamin monophosphate. 4-Amino-5-hydroxymethyl-2-methylpyrimidine diphosphate + 2-(2-Carboxy-4-methylthiazol-5-yl)ethyl phosphate <=> Thiamin monophosphate + Diphosphate + CO2 (R10712, EC 2.5.1.3). Catalysed by thiamine-phosphate pyrophosphorylase: PADL01_0612300 (39740757).
2-Methoxy-6-all-trans-polyprenyl-1,4-benzoquinol => 5-Methoxy-2-methyl-3-(all-trans-polyprenyl)benzene-1,4-diol. S-Adenosyl-L-methionine + 2-Methoxy-6-all-trans-polyprenyl-1,4-benzoquinol <=> S-Adenosyl-L-homocysteine + 5-Methoxy-2-methyl-3-(all-trans-polyprenyl)benzene-1,4-diol (R09737, EC 2.1.1.201). Catalysed by 2-methoxy-6-polyprenyl-1,4-benzoquinol methylase: PADL01_0203700 (39739713).
Coproporphyrinogen III => Coproporphyrin III. Coproporphyrinogen III + 3 Oxygen <=> Coproporphyrin III + 3 Hydrogen peroxide (R04178, EC 1.3.3.15). Catalysed by protoporphyrinogen/coproporphyrinogen III oxidase: PADL01_1026500.
Coproporphyrin III => Fe-coproporphyrin III. Fe-coproporphyrin III + 2 H+ <=> Coproporphyrin III + Fe2+ (R11329, EC 4.99.1.9). Catalysed by protoporphyrin/coproporphyrin ferrochelatase: PADL01_1363800.
Deamino-NAD+ => NAD+. ATP + Deamino-NAD+ + L-Glutamine + H2O <=> AMP + Diphosphate + NAD+ + L-Glutamate (R00257, EC 6.3.5.1). Catalysed by NAD+ synthase (glutamine-hydrolysing): PADL01_0925700 (39741787).
3-Methoxy-4-hydroxy-5-polyprenylbenzoate => 2-Polyprenyl-6-methoxyphenol. 3-Methoxy-4-hydroxy-5-polyprenylbenzoate <=> 2-Polyprenyl-6-methoxyphenol + CO2 (R08772, EC 4.1.1.130). Catalysed by 4-hydroxy-3-methoxy-5-polyprenylbenzoate decarboxylase: PADL01_1110400 (39742350).
D-Mannose 6-phosphate <=> D-Mannose 1-phosphate (R01818, EC 5.4.2.8). Catalysed by phosphomannomutase: PADL01_1015800 (39742037).
D-Mannose 1-phosphate => GDP-mannose. GTP + D-Mannose 1-phosphate <=> Diphosphate + GDP-mannose (R00885, EC 2.7.7.13). Catalysed by mannose-1-phosphate guanylyltransferase: PADL01_1420600 (39744147).
Glycine => 5-Aminolevulinate. Succinyl-CoA + Glycine <=> 5-Aminolevulinate + CoA + CO2 (R00830, EC 2.3.1.37). Catalysed by 5-aminolevulinate synthase: PADL01_1246300 (39743172).
(R)-4'-Phosphopantothenoyl-L-cysteine => Pantetheine 4'-phosphate. (R)-4'-Phosphopantothenoyl-L-cysteine <=> Pantetheine 4'-phosphate + CO2 (R03269, EC 4.1.1.36). Catalysed by phosphopantothenoylcysteine decarboxylase: PADL01_0815300 (39741374).
Thiamine => Thiamin diphosphate. ATP + Thiamine <=> AMP + Thiamin diphosphate (R00619, EC 2.7.6.2). Catalysed by thiamine pyrophosphokinase: PADL01_0923300 (39741763).
Pantothenate => D-4'-Phosphopantothenate. ATP + Pantothenate <=> ADP + D-4'-Phosphopantothenate (R03018, EC 2.7.1.33). Catalysed by type II pantothenate kinase: PADL01_1420300 (39744144).
Dephospho-CoA => CoA. ATP + Dephospho-CoA <=> ADP + CoA (R00130, EC 2.7.1.24). Catalysed by dephospho-CoA kinase: PADL01_1443700 (39744374).
Tetrahydrofolate => 5,10-Methylenetetrahydrofolate. 5,10-Methylenetetrahydrofolate + Glycine + H2O <=> Tetrahydrofolate + L-Serine (R00945, EC 2.1.2.1). Catalysed by glycine hydroxymethyltransferase: PADL01_1236200 (39743070).
D-Ribose 5-phosphate + D-Glyceraldehyde 3-phosphate + L-Glutamine => Pyridoxal phosphate. D-Ribose 5-phosphate + D-Glyceraldehyde 3-phosphate + L-Glutamine <=> Pyridoxal phosphate + L-Glutamate + 3 H2O + Orthophosphate (R10089, EC 4.3.3.6). Catalysed by pyridoxal 5'-phosphate synthase pdxS subunit: PADL01_0619200 (39740826); pyridoxal 5'-phosphate synthase pdxT subunit: PADL01_1114300 (39742389).
7,8-Dihydroneopterin 3'-triphosphate => 7,8-Dihydroneopterin. 7,8-Dihydroneopterin 3'-triphosphate + 3 H2O <=> 7,8-Dihydroneopterin + 3 Orthophosphate (R04620, EC 3.1.3.1). Catalysed by alkaline phosphatase D: PADL01_0911500 (39741645).
Chorismate => 4-Amino-4-deoxychorismate. Chorismate + L-Glutamine <=> 4-Amino-4-deoxychorismate + L-Glutamate (R01716, EC 2.6.1.85). Catalysed by para-aminobenzoate synthetase: PADL01_0921400 (39741744).
Heme => Heme O. Heme + H2O + trans,trans-Farnesyl diphosphate <=> Heme O + Diphosphate (R07411, EC 2.5.1.141). Catalysed by heme o synthase: PADL01_0518300 (39740498).
Heme O => Heme A. Heme O + H2O + 2 Acceptor <=> Heme A + 2 Reduced acceptor (R07412, EC 1.17.99.9). Catalysed by heme a synthase: PADL01_1435000 (39744288).
GTP => 7,8-Dihydroneopterin 3'-triphosphate. GTP + H2O <=> 7,8-Dihydroneopterin 3'-triphosphate + Formate (R00424, EC 3.5.4.16). Catalysed by GTP cyclohydrolase IA: PADL01_1224600.
7,8-Dihydroneopterin 3'-triphosphate => 6-Pyruvoyltetrahydropterin. 7,8-Dihydroneopterin 3'-triphosphate <=> 6-Pyruvoyltetrahydropterin + Triphosphate (R04286, EC 4.2.3.12). Catalysed by dihydroneopterin triphosphate aldolase (PTPS-III) / 6-pyruvoyltetrahydropterin synthase: PADL01_0626200.
4-Methyl-5-(2-phosphooxyethyl)thiazole + 4-Amino-5-hydroxymethyl-2-methylpyrimidine diphosphate => Thiamin monophosphate. 4-Amino-5-hydroxymethyl-2-methylpyrimidine diphosphate + 4-Methyl-5-(2-phosphooxyethyl)thiazole <=> Diphosphate + Thiamin monophosphate (R03223, EC 2.5.1.3). Catalysed by thiamine-phosphate pyrophosphorylase: PADL01_0612300.
NAD+ => NADP+. ATP + NAD+ <=> ADP + NADP+ (R00104, EC 2.7.1.23). Catalysed by NAD+ kinase: PADL01_0912400 (39741654).
Dihydrofolate <=> Folate. Dihydrofolate + NAD+ <=> Folate + NADH + H+ (R02235, EC 1.5.1.3). Catalysed by dihydrofolate reductase / thymidylate synthase: PADL01_0416400.
Folate => Tetrahydrofolate. Tetrahydrofolate + 2 NAD+ <=> Folate + 2 NADH + 2 H+ (R00937, EC 1.5.1.3). Catalysed by dihydrofolate reductase / thymidylate synthase: PADL01_0416400.
Tetrahydrofolate <=> THF-L-glutamate. ATP + Tetrahydrofolate + L-Glutamate <=> ADP + Orthophosphate + THF-L-glutamate (R00942, EC 6.3.2.17). Catalysed by dihydrofolate synthase / folylpolyglutamate synthase: PADL01_1323700.
Folate => Tetrahydrofolate. Tetrahydrofolate + 2 NADP+ <=> Folate + 2 NADPH + 2 H+ (R00940, EC 1.5.1.3). Catalysed by dihydrofolate reductase / thymidylate synthase: PADL01_0416400.
Dihydrofolate <=> Folate. Dihydrofolate + NADP+ <=> Folate + NADPH + H+ (R02236, EC 1.5.1.3). Catalysed by dihydrofolate reductase / thymidylate synthase: PADL01_0416400.
5-(2-Hydroxyethyl)-4-methylthiazole => 4-Methyl-5-(2-phosphooxyethyl)thiazole. ATP + 5-(2-Hydroxyethyl)-4-methylthiazole <=> ADP + 4-Methyl-5-(2-phosphooxyethyl)thiazole (R04448, EC 2.7.1.50). Catalysed by hydroxyethylthiazole kinase: PADL01_1240400 (39743112).
Enzyme N6-(dihydrolipoyl)lysine <=> Enzyme N6-(lipoyl)lysine. Enzyme N6-(dihydrolipoyl)lysine + NAD+ <=> Enzyme N6-(lipoyl)lysine + NADH + H+ (R07618, EC 1.8.1.4). Catalysed by dihydrolipoyl dehydrogenase: PADL01_0815100 (39741372), PADL01_1232900 (39743037).
Pyridoxal <=> Pyridoxal phosphate. ATP + Pyridoxal <=> ADP + Pyridoxal phosphate (R00174, EC 2.7.1.35). Catalysed by pyridoxine kinase: PADL01_0614300 (39740777).
L-Methionine => S-Adenosyl-L-methionine. Orthophosphate + Diphosphate + S-Adenosyl-L-methionine <=> ATP + L-Methionine + H2O (R00177, EC 2.5.1.6). Catalysed by S-adenosylmethionine synthetase: PADL01_0921200 (39741742).
Nicotinate => Nicotinate D-ribonucleotide. Nicotinate D-ribonucleotide + Diphosphate + ADP + Orthophosphate <=> Nicotinate + 5-Phospho-alpha-D-ribose 1-diphosphate + ATP + H2O + H+ (R01724, EC 6.3.4.21). Catalysed by nicotinate phosphoribosyltransferase: PADL01_0627300 (39740907).
Pyridoxine <=> Pyridoxine phosphate. ATP + Pyridoxine <=> ADP + Pyridoxine phosphate (R01909, EC 2.7.1.35). Catalysed by pyridoxine kinase: PADL01_0614300.
L-Cysteine => [Enzyme]-S-sulfanylcysteine. [Enzyme]-cysteine + L-Cysteine <=> [Enzyme]-S-sulfanylcysteine + L-Alanine (R07460, EC 2.8.1.7). Catalysed by cysteine desulfurase: PADL01_0724900 (39741175).
Octanoic acid => [Lipoyl-carrier protein E2]-N6-octanoyl-L-lysine. ATP + Octanoic acid + Lipoyl-carrier protein E2 <=> [Lipoyl-carrier protein E2]-N6-octanoyl-L-lysine + AMP + Diphosphate (R12429, EC 6.3.1.20). Catalysed by lipoate---protein ligase: PADL01_1313500 (39743382).
THF-polyglutamate <=> THF-polyglutamate. ATP + THF-polyglutamate(n) + L-Glutamate <=> ADP + Orthophosphate + THF-polyglutamate(n+1) (R04241, EC 6.3.2.17). Catalysed by dihydrofolate synthase / folylpolyglutamate synthase: PADL01_1323700.

[Modules complete in this genome]
Adenine ribonucleotide biosynthesis, IMP => ADP,ATP (M00049)
Pyrimidine ribonucleotide biosynthesis, UMP => UDP/UTP,CDP/CTP (M00052)
Tetrahydrofolate biosynthesis, mediated by PTPS, GTP => THF (M00841)
Pyridoxal phosphate biosynthesis, R5P + glyceraldehyde-3P + glutamine => pyridoxal-P (M00916)
